Pathway: Carbon metabolism - Endosymbiont of Acanthamoeba sp. UWC8
KEGG pathway eaa01200
Organism: Endosymbiont of Acanthamoeba sp. UWC8 (Prokaryotes > Bacteria > Alphaproteobacteria > unclassified Holosporaceae)
Projected from a reference pathway through KEGG orthologs, so not all of it need apply to this organism.
Class: Pathway map

Carbon metabolism is the most basic aspect of life. This map presents an overall view of central carbon metabolism, where the number of carbons is shown for each compound denoted by a circle, excluding a cofactor (CoA, CoM, THF, or THMPT) that is replaced by an asterisk. The map contains carbon utilization pathways of glycolysis (map00010), pentose phosphate pathway (map00030), and citrate cycle (map00020), and six known carbon fixation pathways (map00710 and map00720) as well as some pathways of methane metabolism (map00680). The six carbon fixation pathways are: (1) reductive pentose phosphate cycle (Calvin cycle) in plants and cyanobacteria that perform oxygenic photosynthesis, (2) reductive citrate cycle in photosynthetic green sulfur bacteria and some chemolithoautotrophs, (3) 3-hydroxypropionate bi-cycle in photosynthetic green nonsulfur bacteria, two variants of 4-hydroxybutyrate pathways in Crenarchaeota called (4) hydroxypropionate-hydroxybutyrate cycle and (5) dicarboxylate-hydroxybutyrate cycle, and (6) reductive acetyl-CoA pathway in methanogenic bacteria.

Citrate cycle (TCA cycle, Krebs cycle) (module M00009, complete in this genome)
(1) Acetyl-CoA + Oxaloacetate <=> Citrate. Citrate + CoA <=> Acetyl-CoA + H2O + Oxaloacetate (R00351, EC 2.3.3.1). Catalysed by citrate synthase: I862_05030.
(2) Citrate => Isocitrate. Citrate <=> cis-Aconitate + H2O (R01325, EC 4.2.1.3). Catalysed by aconitate hydratase A / 2-methylisocitrate dehydratase: I862_01050. Then: Isocitrate <=> cis-Aconitate + H2O (R01900, EC 4.2.1.3). Catalysed by aconitate hydratase A / 2-methylisocitrate dehydratase: I862_01050. Alternatively: Citrate <=> Isocitrate (R01324, EC 4.2.1.3). Catalysed by aconitate hydratase A / 2-methylisocitrate dehydratase: I862_01050.
(3) Isocitrate => 2-Oxoglutarate. Isocitrate + NADP+ <=> Oxalosuccinate + NADPH + H+ (R01899, EC 1.1.1.42). Catalysed by isocitrate dehydrogenase: I862_02665. Then: Oxalosuccinate <=> 2-Oxoglutarate + CO2 (R00268, EC 1.1.1.42). Catalysed by isocitrate dehydrogenase: I862_02665. Alternatively: Isocitrate + NADP+ <=> 2-Oxoglutarate + CO2 + NADPH + H+ (R00267, EC 1.1.1.42). Catalysed by isocitrate dehydrogenase: I862_02665.
(4) 2-Oxoglutarate + Enzyme N6-(lipoyl)lysine => [Dihydrolipoyllysine-residue succinyltransferase] S-succinyldihydrolipoyllysine. 2-Oxoglutarate + Thiamin diphosphate <=> 3-Carboxy-1-hydroxypropyl-ThPP + CO2 (R00621, EC 1.2.4.2). Catalysed by 2-oxoglutarate dehydrogenase E1 component: I862_00770. Then: 3-Carboxy-1-hydroxypropyl-ThPP + Enzyme N6-(lipoyl)lysine <=> [Dihydrolipoyllysine-residue succinyltransferase] S-succinyldihydrolipoyllysine + Thiamin diphosphate (R03316, EC 1.2.4.2). Catalysed by 2-oxoglutarate dehydrogenase E1 component: I862_00770. Alternatively: 2-Oxoglutarate + Enzyme N6-(lipoyl)lysine <=> [Dihydrolipoyllysine-residue succinyltransferase] S-succinyldihydrolipoyllysine + CO2 (R01700, EC 1.2.4.2). Catalysed by 2-oxoglutarate dehydrogenase E1 component: I862_00770.
(5) [Dihydrolipoyllysine-residue succinyltransferase] S-succinyldihydrolipoyllysine => Succinyl-CoA + Enzyme N6-(dihydrolipoyl)lysine. Succinyl-CoA + Enzyme N6-(dihydrolipoyl)lysine <=> CoA + [Dihydrolipoyllysine-residue succinyltransferase] S-succinyldihydrolipoyllysine (R02570, EC 2.3.1.61). Catalysed by 2-oxoglutarate dehydrogenase E2 component (dihydrolipoamide succinyltransferase): I862_00765.
(6) Enzyme N6-(dihydrolipoyl)lysine => Enzyme N6-(lipoyl)lysine. Enzyme N6-(dihydrolipoyl)lysine + NAD+ <=> Enzyme N6-(lipoyl)lysine + NADH + H+ (R07618, EC 1.8.1.4). Catalysed by dihydrolipoyl dehydrogenase: I862_00755, I862_05115.
(7) Succinyl-CoA <=> Succinate. ATP + Succinate + CoA <=> ADP + Orthophosphate + Succinyl-CoA (R00405, EC 6.2.1.5). Catalysed by succinyl-CoA synthetase alpha subunit: I862_01915; succinyl-CoA synthetase beta subunit: I862_01910.
(8) Succinate <=> Fumarate. Quinone + Succinate <=> Hydroquinone + Fumarate (R02164, EC 1.3.5.1). Catalysed by succinate dehydrogenase flavoprotein subunit: sdhA (I862_03120); succinate dehydrogenase iron-sulfur subunit: sdhB (I862_03720); succinate dehydrogenase cytochrome b subunit: I862_03130; succinate dehydrogenase membrane anchor subunit: I862_03125.
(9) Fumarate <=> (S)-Malate. (S)-Malate <=> Fumarate + H2O (R01082, EC 4.2.1.2). Catalysed by fumarate hydratase, class II: fumC (I862_06955).
(10) (S)-Malate <=> Oxaloacetate. (S)-Malate + NAD+ <=> Oxaloacetate + NADH + H+ (R00342, EC 1.1.1.37). Catalysed by malate dehydrogenase: I862_00315.

Pentose phosphate pathway, non-oxidative phase, fructose-6P => ribose-5P (module M00007, complete in this genome)
(1) D-Fructose 6-phosphate + D-Glyceraldehyde 3-phosphate <=> D-Erythrose 4-phosphate + D-Xylulose 5-phosphate (R01067, EC 2.2.1.1). Catalysed by transketolase: I862_00795.
(2) D-Erythrose 4-phosphate + D-Fructose 6-phosphate <=> Sedoheptulose 7-phosphate + D-Glyceraldehyde 3-phosphate. Sedoheptulose 7-phosphate + D-Glyceraldehyde 3-phosphate <=> D-Erythrose 4-phosphate + D-Fructose 6-phosphate (R08575, EC 2.2.1.2). Catalysed by transaldolase: I862_04960.
(3) Sedoheptulose 7-phosphate + D-Glyceraldehyde 3-phosphate <=> D-Ribose 5-phosphate + D-Xylulose 5-phosphate (R01641, EC 2.2.1.1). Catalysed by transketolase: I862_00795.
(4) D-Xylulose 5-phosphate <=> D-Ribulose 5-phosphate. D-Ribulose 5-phosphate <=> D-Xylulose 5-phosphate (R01529, EC 5.1.3.1). Catalysed by ribulose-phosphate 3-epimerase: I862_02645.
(5) D-Ribulose 5-phosphate <=> D-Ribose 5-phosphate. D-Ribose 5-phosphate <=> D-Ribulose 5-phosphate (R01056, EC 5.3.1.6). Catalysed by ribose 5-phosphate isomerase B: I862_05950.

Reductive pentose phosphate cycle (Calvin cycle) (module M00165, partly present)
(1) CO2 + D-Ribulose 1,5-bisphosphate => 3-Phospho-D-glycerate. Reaction R00024. No gene is listed for this step.
(2) 3-Phospho-D-glycerate <=> 3-Phospho-D-glyceroyl phosphate. ATP + 3-Phospho-D-glycerate <=> ADP + 3-Phospho-D-glyceroyl phosphate (R01512, EC 2.7.2.3). Catalysed by phosphoglycerate kinase: pgk (I862_05465).
(3) 3-Phospho-D-glyceroyl phosphate <=> D-Glyceraldehyde 3-phosphate. D-Glyceraldehyde 3-phosphate + Orthophosphate + NAD+ <=> 3-Phospho-D-glyceroyl phosphate + NADH + H+ (R01061, EC 1.2.1.12). Catalysed by glyceraldehyde 3-phosphate dehydrogenase (phosphorylating): I862_05460.
(4) D-Glyceraldehyde 3-phosphate <=> Glycerone phosphate (R01015, EC 5.3.1.1). Catalysed by triosephosphate isomerase (TIM): I862_07020.
(5) D-Glyceraldehyde 3-phosphate + Glycerone phosphate <=> D-Fructose 1,6-bisphosphate. D-Fructose 1,6-bisphosphate <=> Glycerone phosphate + D-Glyceraldehyde 3-phosphate (R01068, EC 4.1.2.13). Catalysed by fructose-bisphosphate aldolase, class I: I862_03435.
(6) D-Fructose 1,6-bisphosphate => D-Fructose 6-phosphate. D-Fructose 1,6-bisphosphate + H2O <=> D-Fructose 6-phosphate + Orthophosphate (R00762, EC 3.1.3.11). Catalysed by fructose-1,6-bisphosphatase II / sedoheptulose-1,7-bisphosphatase: glpX (I862_02650).
(7) D-Fructose 6-phosphate + D-Glyceraldehyde 3-phosphate <=> D-Erythrose 4-phosphate + D-Xylulose 5-phosphate. Reaction R01067 (I862_00795), as in step 1 of module M00007.
(8) D-Erythrose 4-phosphate + Glycerone phosphate => Sedoheptulose 1,7-bisphosphate. Sedoheptulose 1,7-bisphosphate <=> Glycerone phosphate + D-Erythrose 4-phosphate (R01829, EC 4.1.2.13). Catalysed by fructose-bisphosphate aldolase, class I: I862_03435.
(9) From the product of step 7: D-Erythrose 4-phosphate + D-Fructose 6-phosphate <=> Sedoheptulose 7-phosphate + D-Glyceraldehyde 3-phosphate. Reaction R08575 (I862_04960), as in step 2 of module M00007.
(10) From the product of step 8: Sedoheptulose 1,7-bisphosphate => Sedoheptulose 7-phosphate. Sedoheptulose 1,7-bisphosphate + H2O <=> Sedoheptulose 7-phosphate + Orthophosphate (R01845, EC 3.1.3.11, 3.1.3.37). Catalysed by fructose-1,6-bisphosphatase II / sedoheptulose-1,7-bisphosphatase: glpX.
(11) Sedoheptulose 7-phosphate + D-Glyceraldehyde 3-phosphate <=> D-Ribose 5-phosphate + D-Xylulose 5-phosphate. Reaction R01641 (I862_00795), as in step 3 of module M00007.
(12) D-Ribose 5-phosphate <=> D-Ribulose 5-phosphate. Reaction R01056 (I862_05950), as in step 5 of module M00007.
(13) From the product of step 11: D-Xylulose 5-phosphate <=> D-Ribulose 5-phosphate. Reaction R01529 (I862_02645), as in step 4 of module M00007.
(14) D-Ribulose 5-phosphate => D-Ribulose 1,5-bisphosphate. Reaction R01523. No gene is listed for this step.

Glycolysis (Embden-Meyerhof pathway), glucose => pyruvate (module M00001, partly present)
(1) alpha-D-Glucose => alpha-D-Glucose 6-phosphate. Reaction R01786 or R02189 or R09085. No gene is listed for this step.
(2) alpha-D-Glucose 6-phosphate <=> D-Fructose 6-phosphate (R13199, EC 5.3.1.9). Catalysed by glucose-6-phosphate isomerase: I862_04085.
(3) D-Fructose 6-phosphate => D-Fructose 1,6-bisphosphate. Reaction R00756 or R05805. No gene is listed for this step.
(4) D-Fructose 1,6-bisphosphate <=> Glycerone phosphate + D-Glyceraldehyde 3-phosphate. Reaction R01068 (I862_03435), as in step 5 of module M00165.
(5) Glycerone phosphate <=> D-Glyceraldehyde 3-phosphate. Reaction R01015 (I862_07020), as in step 4 of module M00165.
(6) D-Glyceraldehyde 3-phosphate <=> 3-Phospho-D-glyceroyl phosphate. Reaction R01061 (I862_05460), as in step 3 of module M00165.
(7) 3-Phospho-D-glyceroyl phosphate <=> 3-Phospho-D-glycerate. Reaction R01512 (pgk), as in step 2 of module M00165.
(8) 3-Phospho-D-glycerate <=> 2-Phospho-D-glycerate. 2-Phospho-D-glycerate <=> 3-Phospho-D-glycerate (R01518, EC 5.4.2.12). Catalysed by 2,3-bisphosphoglycerate-independent phosphoglycerate mutase: I862_04080.
(9) 2-Phospho-D-glycerate <=> Phosphoenolpyruvate. 2-Phospho-D-glycerate <=> Phosphoenolpyruvate + H2O (R00658, EC 4.2.1.11). Catalysed by enolase 1/2/3: eno (I862_05490).
(10) Phosphoenolpyruvate => Pyruvate. Reaction R00200. No gene is listed for this step.

C4-dicarboxylic acid cycle, NADP - malic enzyme type (module M00172, partly present)
(1) Phosphoenolpyruvate => Oxaloacetate. Orthophosphate + Oxaloacetate <=> H2O + Phosphoenolpyruvate + CO2 (R00345, EC 4.1.1.31). Catalysed by phosphoenolpyruvate carboxylase: I862_03275.
(2) Oxaloacetate <=> (S)-Malate. Reaction R00343. No gene is listed for this step.
(3) (S)-Malate <=> Pyruvate + CO2. (S)-Malate + NADP+ <=> Pyruvate + CO2 + NADPH + H+ (R00216, EC 1.1.1.40). Catalysed by malate dehydrogenase (oxaloacetate-decarboxylating)(NADP+): I862_02865.
(4) Pyruvate => Phosphoenolpyruvate. Reaction R00206. No gene is listed for this step.

Further reactions
- Propanoyl-CoA => (S)-Methylmalonyl-CoA. ATP + Propanoyl-CoA + HCO3- <=> ADP + Orthophosphate + (S)-Methylmalonyl-CoA (R01859, EC 6.4.1.3). Catalysed by propionyl-CoA carboxylase alpha subunit: I862_00410; propionyl-CoA carboxylase beta subunit: I862_00615.
- Acetoacetyl-CoA <=> Acetyl-CoA. 2 Acetyl-CoA <=> CoA + Acetoacetyl-CoA (R00238, EC 2.3.1.9). Catalysed by acetyl-CoA C-acetyltransferase: I862_06985.
- Acetoacetyl-CoA <=> (R)-3-Hydroxybutanoyl-CoA. (R)-3-Hydroxybutanoyl-CoA + NADP+ <=> Acetoacetyl-CoA + NADPH + H+ (R01977, EC 1.1.1.36). Catalysed by acetoacetyl-CoA reductase: I862_06990.
- Glycine => L-Serine. 5,10-Methylenetetrahydrofolate + Glycine + H2O <=> Tetrahydrofolate + L-Serine (R00945, EC 2.1.2.1). Catalysed by glycine hydroxymethyltransferase: I862_05945.
- Glycine => Ammonia. Glycine + Tetrahydrofolate + NAD+ <=> 5,10-Methylenetetrahydrofolate + Ammonia + CO2 + NADH + H+ (R01221, EC 1.4.1.27). Catalysed by dihydrolipoyl dehydrogenase: I862_00755, I862_05115.
- 10-Formyltetrahydrofolate => 5,10-Methenyltetrahydrofolate. 5,10-Methenyltetrahydrofolate + H2O <=> 10-Formyltetrahydrofolate + H+ (R01655, EC 3.5.4.9). Catalysed by methylenetetrahydrofolate dehydrogenase (NADP+) / methenyltetrahydrofolate cyclohydrolase: I862_02370.
- 5,10-Methenyltetrahydrofolate => 5,10-Methylenetetrahydrofolate. 5,10-Methylenetetrahydrofolate + NADP+ <=> 5,10-Methenyltetrahydrofolate + NADPH (R01220, EC 1.5.1.5). Catalysed by methylenetetrahydrofolate dehydrogenase (NADP+) / methenyltetrahydrofolate cyclohydrolase: I862_02370.
- Dihydrolipoylprotein => Lipoylprotein. Dihydrolipoylprotein + NAD+ <=> Lipoylprotein + NADH + H+ (R03815, EC 1.8.1.4). Catalysed by dihydrolipoyl dehydrogenase: I862_00755, I862_05115.
- D-Ribose 5-phosphate <=> 5-Phospho-alpha-D-ribose 1-diphosphate. ATP + D-Ribose 5-phosphate <=> AMP + 5-Phospho-alpha-D-ribose 1-diphosphate (R01049, EC 2.7.6.1). Catalysed by ribose-phosphate pyrophosphokinase: I862_06520.
- (Z)-But-2-ene-1,2,3-tricarboxylate <=> (2S,3R)-3-Hydroxybutane-1,2,3-tricarboxylate. (2S,3R)-3-Hydroxybutane-1,2,3-tricarboxylate <=> (Z)-But-2-ene-1,2,3-tricarboxylate + H2O (R04425, EC 4.2.1.99). Catalysed by aconitate hydratase A / 2-methylisocitrate dehydratase: I862_01050.
- Pyruvate => Acetyl-CoA. Pyruvate + CoA + NAD+ <=> Acetyl-CoA + CO2 + NADH + H+ (R00209, EC 1.2.1.104). Catalysed by pyruvate dehydrogenase E1 component subunit alpha: I862_06645; pyruvate dehydrogenase E1 component subunit beta: I862_06655; dihydrolipoyl dehydrogenase: I862_00755, I862_05115; pyruvate dehydrogenase E2 component (dihydrolipoyllysine-residue acetyltransferase): I862_05110.
- 2-Oxoglutarate => Succinyl-CoA. 2-Oxoglutarate + CoA + NAD+ <=> Succinyl-CoA + CO2 + NADH + H+ (R08549, EC 1.2.1.105). Catalysed by 2-oxoglutarate dehydrogenase E1 component: I862_00770; dihydrolipoyl dehydrogenase: I862_00755, I862_05115; 2-oxoglutarate dehydrogenase E2 component (dihydrolipoamide succinyltransferase): I862_00765.
- alpha-D-Glucose 6-phosphate <=> beta-D-Fructose 6-phosphate (R02740, EC 5.3.1.9). Catalysed by glucose-6-phosphate isomerase: I862_04085.

Modules complete in this genome
- Citrate cycle, first carbon oxidation, oxaloacetate => 2-oxoglutarate (M00010)
- Citrate cycle, second carbon oxidation, 2-oxoglutarate => oxaloacetate (M00011)
- PRPP biosynthesis, ribose-5P => PRPP (M00005)
- Pentose phosphate pathway, non-oxidative phase, fructose-6P => ribose-5P (M00007)
- Citrate cycle (TCA cycle, Krebs cycle) (M00009)
- CAM (Crassulacean acid metabolism), dark (M00168)
- Pyruvate oxidation, pyruvate => acetyl-CoA (M00307)
